SRR9222049.asm1 (Gibbons-Lab/2021_microbiome_course_data): Transport, Outer Membrane
Organism: an organism or community that the file does not name
20 reactions and 1 gene.
The model file names no subsystems; reactions are grouped by the subsystem or pathway that their identifiers have in BiGG, VMH, KEGG or MetaCyc, so a group may be only a fragment of its pathway.

1. 1,4-alpha-D-glucan transport via diffusion (extracellular to periplasm) irreversible (14GLUCANtexi), EC 2.4.1.161
   1,4-alpha-D-glucan [extracellular space] => 1,4-alpha-D-glucan [periplasm]

2. 2 5 diketo D gluconate transport via diffusion  extracellular to periplasm (25DKGLCNtex)
   2,5-diketo-D-gluconate [extracellular space] <=> 2,5-diketo-D-gluconate [periplasm]

3. 3-methylbutanoic acid transport via diffusion (extracellular to periplasm) (3MBtex)
   3-Methylbutanoic acid [extracellular space] <=> 3-Methylbutanoic acid [periplasm]

4. 4-Hydroxybenzoate transport (extracellular) (4HBZtex)
   4-Hydroxybenzoate [extracellular space] <=> 4-Hydroxybenzoate [periplasm]

5. Ampicilin transport  extracellular (APCtex)
   Ampicillin [extracellular space] <=> Ampicillin [periplasm]

6. Benzyl alcohol transport via diffusion (extraorganism to periplasm) (BZALCtex)
   Benzyl alcohol [periplasm] <=> Benzyl alcohol [extracellular space]

7. L Carnosine transport via diffusion  extracellular to periplasm (CARNtex)
   L-Carnosine [extracellular space] <=> L-Carnosine [periplasm]

8. Chloramphenicol transport via TolC system (CMtpp)
   Chloramphenicol [periplasm] + H+ [periplasm] => Chloramphenicol [extracellular space] + H+ [cytosol]
   Genes: k141_8_28

9. Ferric-dicitrate transport via ton system (extracellular) (FE3DCITtonex)
   Fe(III)dicitrate [extracellular space] + H+ [periplasm] => Fe(III)dicitrate [periplasm] + H+ [cytosol]

10. Fe-enterobactin transport via ton system (extracellular) (FEENTERtonex)
   Fe-enterobactin [extracellular space] + H+ [periplasm] => Fe-enterobactin [periplasm] + H+ [cytosol]

11. Bicarbonate transport via diffusion (extracellular to periplasm) (HCO3tex)
   Bicarbonate [extracellular space] <=> Bicarbonate [periplasm]

12. MaltoseMaltotriose transport via diffusion (extracellular to periplasm) irreversible (MALTtexi)
   Maltose [extracellular space] => Maltose [periplasm]

13. Cytosine transport in via diffusion (MCSNtex)
   5-Methylcytosine [extracellular space] <=> 5-Methylcytosine [periplasm]

14. M xylene  outer membrane porin transport (M_Xylt1)
   M-Xylene [extracellular space] <=> M-Xylene [periplasm]

15. Protoheme transport irreversible out via diffusion (periplasm to extracellular) (PHEMEtiex)
   Protoheme [periplasm] => Protoheme [extracellular space]

16. Propanol transport via diffusion (extracellular to periplasm) (PPOHtex)
   1-Propanol [extracellular space] <=> 1-Propanol [periplasm]

17. P xylene  outer membrane porin transport (P_Xylt1)
   P-methyltoluene [extracellular space] <=> P-methyltoluene [periplasm]

18. Salmochelin S4 Fe III transport via ton system extracellular (SALCHS4FEtonex)
   H+ [periplasm] + Salmochelin-S4-Fe-III [extracellular space] => H+ [cytosol] + Salmochelin-S4-Fe-III [periplasm]

19. Toluene  outer membrane porin transport (TOLtex)
   Toluene [extracellular space] <=> Toluene [periplasm]

20. Tetracycline transport via TolC system (TTRCYCtpp)
   H+ [periplasm] + Tetracycline [periplasm] => H+ [cytosol] + Tetracycline [extracellular space]
   Genes: k141_8_28